Path2Models BMID000000141935: Ubiquinone and other terpenoid-quinone biosynthesis
Organism: Flavobacteriaceae bacterium (strain 3519-10)
20 reactions and 20 genes.
The model assigns no subsystems; reactions are grouped by the KEGG pathway of their KEGG reaction, so a group may be only a fragment of its pathway. Arrows are two-way because the pipeline did not curate directions.

1. 4-(2-carboxyphenyl)-4-oxobutanoyl-CoA dehydratase (cyclizing) (MNXR32993_i), EC 4.1.3.36
   H2O + 1,4-dihydroxy-2-naphthoyl-CoA(4-) <-> H(+) + 4-(2'-carboxyphenyl)-4-oxobutyryl-CoA  (intracellular)
   Genes: FIC_01440 or MetaCyc_GHFZ_1440_MONOMER

2. O-Succinylbenzoate:CoA ligase (AMP-forming) (MNXR33936_i), EC 6.2.1.26
   diphosphate(3-) + AMP + 4-(2'-carboxyphenyl)-4-oxobutyryl-CoA <-> CoA + 2-succinatobenzoate + ATP  (intracellular)
   Genes: FIC_00245 or MetaCyc_GHFZ_245_MONOMER

3. (1R,6R)-6-hydroxy-2-succinylcyclohexa-2,4-diene-1-carboxylate hydrolyase (2-succinylbenzoate-forming) (MNXR4945_i), EC 4.2.1.113
   2-succinatobenzoate + H2O <-> (1R,6R)-2-(3-carboxylatopropanoyl)-6-hydroxycyclohexa-2,4-diene-1-carboxylate  (intracellular)
   Genes: MetaCyc_GHFZ_2456_MONOMER

4. 2-succinyl-6-hydroxy-2,4-cyclohexadiene-1-carboxylate synthase (MNXR57288_i), EC 4.2.99.20
   (1R,6R)-2-(3-carboxylatopropanoyl)-6-hydroxycyclohexa-2,4-diene-1-carboxylate + pyruvate <-> 2-succinyl-5-enolpyruvyl-6-hydroxy-3-cyclohexene-1-carboxylate  (intracellular)
   Genes: MetaCyc_GHFZ_2456_MONOMER

5. 2-succinyl-5-enolpyruvyl-6-hydroxy-3-cyclohexene-1-carboxylate synthase (MNXR57284_i), EC 2.2.1.9
   H(+) + 2-oxoglutarate + isochorismate(2-) <-> CO(2) + 2-succinyl-5-enolpyruvyl-6-hydroxy-3-cyclohexene-1-carboxylate  (intracellular)
   Genes: FIC_02456 or MetaCyc_GHFZ_2456_MONOMER

6. 4-Hydroxyphenylpyruvate:oxygen oxidoreductase (hydroxylating,decarboxylating) (MNXR120_i), EC 1.13.11.27
   CO(2) + homogentisate <-> 3-(4-hydroxyphenyl)pyruvate + dioxygen  (intracellular)
   Genes: FIC_00444 or MetaCyc_GHFZ_444_MONOMER

7. L-tyrosine:2-oxoglutarate aminotransferase (MNXR32524_i), EC 2.6.1.1, 2.6.1.5, 2.6.1.57, 2.6.1.9
   2-oxoglutarate + L-tyrosine zwitterion <-> 3-(4-hydroxyphenyl)pyruvate + L-glutamate  (intracellular)
   Genes: FIC_01345 or FIC_01433 or FIC_02175 or FIC_00843

8. all-trans-polyprenyl diphosphate:1,4-dihydroxy-2-naphthoate polyprenyltransferase (MNXR59899_i), EC 2.5.1.74
   1,4-dihydroxy-2-naphthoate + all-trans-Octaprenyl diphosphate <-> diphosphate(3-) + CO(2) + 2-Demethylmenaquinone  (intracellular)
   Genes: FIC_01439

9. S-adenosyl-L-methione:demethylmenaquinone methyltransferase (MNXR59755_i), EC 2.1.1.163
   H(+) + S-adenosyl-L-homocysteine + Menaquinone <-> S-adenosyl-L-methionine + 2-Demethylmenaquinone  (intracellular)
   Genes: FIC_00514

10. R06859 (MNXR60302_i), EC 2.1.1.163
   H(+) + Phylloquinone + S-adenosyl-L-homocysteine <-> S-adenosyl-L-methionine + demethylphylloquinone  (intracellular)
   Genes: FIC_00514

11. R06858 (MNXR60301_i), EC 2.5.1.-
   1,4-dihydroxy-2-naphthoate + Phytyl diphosphate <-> diphosphate(3-) + CO(2) + demethylphylloquinone  (intracellular)
   Genes: FIC_01439

12. Polyisopentenylpyrolinate:4-hydroxybenzoate nonaprenyltransferase (MNXR59756_i), EC 2.5.1.-, 2.5.1.39
   H(+) + diphosphate(3-) + 4-Hydroxy-3-polyprenylbenzoate <-> 4-hydroxybenzoate + all-trans-Polyprenyl diphosphate  (intracellular)
   Genes: FIC_00968

13. all-trans-octaprenyl-diphosphate:4-hydroxybenzoate 3-octaprenyltransferase (MNXR55621_i), EC 2.5.1.-, 2.5.1.39
   4-hydroxybenzoate + all-trans-Octaprenyl diphosphate <-> diphosphate(3-) + 4-hydroxy-3-octaprenylbenzoate  (intracellular)
   Genes: FIC_00968 or MetaCyc_GHFZ_759_MONOMER

14. R05616 (MNXR59898_i), EC 2.5.1.-, 2.5.1.39
   all-trans-Hexaprenyl diphosphate + 4-hydroxybenzoate <-> diphosphate(3-) + 3-hexaprenyl-4-hydroxybenzoate  (intracellular)
   Genes: MetaCyc_GHFZ_968_MONOMER

15. solanesyl-diphosphate:4-hydroxybenzoate nonaprenyltransferase (MNXR58354_i), EC 2.5.1.39
   H(+) + diphosphate(3-) + nonaprenyl-4-hydroxybenzoate <-> 4-hydroxybenzoate + Solanesyl diphosphate  (intracellular)

16. 4-Hydroxybenzoyl-CoA hydrolase (MNXR232_i), EC 3.1.2.23
   H2O + 4-hydroxybenzoyl-CoA(4-) <-> H(+) + CoA + 4-hydroxybenzoate  (intracellular)
   Genes: MetaCyc_GHFZ_535_MONOMER

17. R08774 (MNXR60917_i), EC 2.1.1.201
   S-adenosyl-L-homocysteine + 2-Polyprenyl-3-methyl-6-methoxy-1,4-benzoquinone <-> S-adenosyl-L-methionine + 2-Polyprenyl-6-methoxy-1,4-benzoquinone  (intracellular)
   Genes: FIC_00514

18. methyltransferase (MNXR56039_i), EC 2.1.1.163, 2.1.1.201
   H(+) + S-adenosyl-L-homocysteine + 2-Octaprenyl-3-methyl-6-methoxy-1,4-benzoquinone <-> S-adenosyl-L-methionine + 6-methoxy-2-octaprenyl-1,4-benzoquinone  (intracellular)
   Genes: FIC_00514

19. chorismate hydroxymutase (MNXR3070_i), EC 5.4.4.2, 5.4.99.6
   chorismate(2-) <-> isochorismate(2-)  (intracellular)
   Genes: FIC_01758 or MetaCyc_GHFZ_1758_MONOMER

20. 1,4-dihydroxy-2-naphthoyl-CoA hydrolase (MNXR9109_i), EC 3.1.2.28
   H2O + 1,4-dihydroxy-2-naphthoyl-CoA(4-) <-> H(+) + CoA + 1,4-dihydroxy-2-naphthoate  (intracellular)